Vitamin B6 metabolism in Helicobacter pylori India7
Subsystem of AGORA2 Helicobacter pylori India7, a genome-scale metabolic model of Helicobacter pylori India7, version 2.01. It holds 12 reactions and 13 genes.
Reactions are grouped by the subsystem they have in other AGORA2 strains.

reaction | equation | compartment | EC | gene rule | PMID
Erythrose 4-phosphate dehydrogenase | D-Erythrose 4-phosphate + H2O + NAD+ <-> 4-Phospho-D-erythronate + 2 H+ + NADH | cytoplasm | 1.2.1.72 | 907238.3.1404.peg or 907238.3.933.peg | -
Erythronate 4-phosphate (4per) dehydrogenase | 4-Phospho-D-erythronate + NAD+ <-> H+ + NADH + 2-Oxo-3-hydroxy-4-phosphobutanoate | cytoplasm | 1.1.1.290 | 907238.3.1038_4.peg or 907238.3.94_4.peg | -
O-Phospho-4-hydroxy-L-threonine:2-oxoglutarate aminotransferase | L-glutamate + 2-Oxo-3-hydroxy-4-phosphobutanoate <-> 2-Oxoglutarate + O-Phospho-4-hydroxy-L-threonine | cytoplasm | 2.6.1.52 | 907238.3.590.peg | -
4-Hydroxy-L-threonine synthase | H2O + O-Phospho-4-hydroxy-L-threonine -> 4-Hydroxy-L-threonine + phosphate | cytoplasm | 4.2.3.1 | HPIN_RS00495 or WP_001117391.1 | -
NAD-dependent threonine 4-phosphate dehydrogenase | NAD+ + O-Phospho-4-hydroxy-L-threonine <-> 2-Amino-3-oxo-4-phosphonooxybutyrate + H+ + NADH | cytoplasm | 1.1.1.262 | 907238.3.1667_6.peg | -
4-hydroxythreonine-4-phosphate dehydrogenase | 2-Amino-3-oxo-4-phosphonooxybutyrate + H+ -> 3-Amino-2-oxopropyl phosphate + CO2 | cytoplasm | 1.1.1.262 | WP_001075007.1 or HPIN_RS08015 | -
pyridoxine 5-phosphate synthase | 3-Amino-2-oxopropyl phosphate + 1-deoxy-D-xylulose 5-phosphate -> 2 H2O + H+ + Pyridoxine 5-phosphate + phosphate | cytoplasm | 2.6.99.2 | 907238.3.1666.peg | -
4-(phosphonooxy)threonine:NAD oxidoreductase | NAD+ + O-Phospho-4-hydroxy-L-threonine <-> 3-Amino-2-oxopropyl phosphate + CO2 + NADH | cytoplasm | - | HPIN_RS08015 or WP_001075007.1 | -
Pyridoxine biosynthesis glutamine amidotransferase | Glyceraldehyde 3-phosphate + L-glutamine + D-ribulose 5-phosphate(2-) -> L-glutamate + 3 H2O + H+ + phosphate + Pyridoxal 5-phosphate | cytoplasm | 2.4.2.- | - | -
Pyridoxamine Kinase | ATP + Pyridoxamine -> ADP + H+ + Pyridoxamine 5-phosphate | cytoplasm | 2.7.1.35 | HPIN_RS01820 or WP_000261710.1 | -
Pyridoxal Kinase | ATP + Pyridoxal -> ADP + H+ + Pyridoxal 5-phosphate | cytoplasm | 2.7.1.35 | WP_000261710.1 or HPIN_RS01820 | -
Pyridoxine Kinase | ATP + Pyridoxine -> ADP + H+ + Pyridoxine 5-phosphate | cytoplasm | 2.7.1.35 | WP_000261710.1 or HPIN_RS01820 | -

Genes: HPIN_RS00495, WP_001117391.1, WP_001075007.1, HPIN_RS08015, 907238.3.1404.peg, 907238.3.933.peg, 907238.3.590.peg, 907238.3.1666.peg, 907238.3.1038_4.peg, 907238.3.94_4.peg, 907238.3.1667_6.peg, HPIN_RS01820, WP_000261710.1